Cofactor and Prosthetic Group Biosynthesis in an organism or community that the file does not name
Subsystem of TEST_PS_utrecht_gapfilled_RCH2-galactose (NJPBioInfoProjects/bf768_final_project_psimiae_database), a genome-scale metabolic model of an organism or community that the file does not name. It holds 3 reactions.
The model file names no subsystems; reactions are grouped by the subsystem or pathway that their identifiers have in BiGG, VMH, KEGG or MetaCyc, so a group may be only a fragment of its pathway.

1. O-Succinylbenzoyl-CoA 1,4-dihydroxy-2-naphthoate-lyase, EC 4.1.3.36
   Succinylbenzoyl-CoA → CoA + 1-4-Dihydroxy-2-naphthoate  (cytosol)
   Rhea 15528; KEGG R04150; MetaNetX MNXR102012, MNXR142018

2. S-adenosylmethione:2-demethylmenaquinone methyltransferase
   S-Adenosyl-L-methionine + 2-Demethylmenaquinone 8 → S-Adenosyl-homocysteine + H+ + Menaquinone 8  (cytosol)
   MetaNetX MNXR95823

3. protoporphyrinogen oxidase (anaerobic), EC 1.3.3.4
   ProtoporphyrinogenIX + 3 Fumarate → 3 Succinate + Protoporphyrin  (cytosol)
   MetaNetX MNXR103130